Phenylalanine, tyrosine and tryptophan biosynthesis in Streptococcus oralis ATCC 35037
Subsystem of 655813.19 (emmamglass/ProbioticsAndWomensHealth), a genome-scale metabolic model of Streptococcus oralis ATCC 35037. It holds 19 reactions and 33 genes.
The model file names no subsystems; reactions are grouped by the subsystem or pathway that their identifiers have in BiGG, VMH, KEGG or MetaCyc, so a group may be only a fragment of its pathway.
The model names genes by KEGG entries, such as mdv:C5Q96_00430. These are probably homologs, not this organism's own genes.

reaction | equation | compartment | EC | gene rule | PMID
rxn37694_c: L-arogenate:2-oxoglutarate aminotransferase | Oxaloacetate + Pretyrosine <=> L-Aspartate + Prephenate | cytosol | 2.6.1.57, 2.6.1.78 | mdv:C5Q96_00430 | -
rxn33078_c: Prephenate Dehydrogenase | NAD + Prephenate => NADH + CO2 + p-hydroxyphenylpyruvate | cytosol | 1.3.1.12 | stv:V470_03430 | -
rxn33346_c: Prephenate Dehydratase | H+ + Prephenate => H2O + CO2 + Phenylpyruvate | cytosol | 4.2.1.51, 4.2.1.91 | cace:CACET_c30780 or stv:V470_03450 or yro:CH64_3411 or pci:PCH70_10990 or ean:Eab7_1174 or rua:D1823_21630 or vsa:VSAL_I1534 or fva:FV113G1_16900 or mpri:MP3633_1170 or dho:Dia5BBH33_14200 | -
rxn19253_c: L-Arogenate hydro-lyase (decarboxylating) | H+ + Pretyrosine => H2O + CO2 + L-Phenylalanine | cytosol | 4.2.1.51, 4.2.1.91 | cace:CACET_c30780 or stv:V470_03450 or yro:CH64_3411 or pci:PCH70_10990 or ean:Eab7_1174 or rua:D1823_21630 or vsa:VSAL_I1534 or fva:FV113G1_16900 or mpri:MP3633_1170 or dho:Dia5BBH33_14200 | -
rxn38069_c: Dahpsyn-Rxn.N | D-Erythrose4-phosphate + H2O + Phosphoenolpyruvate => DAHP + Phosphate | cytosol | 2.5.1.54, 4.1.2.15 | sor:SOR_0542 or sor:SOR_0541 | -
rxn32559_c: 3-Dehydroquinate-Synthase-Rxn.D | DAHP => Phosphate + 5-Dehydroquinate | cytosol | 4.2.3.4 | stv:V470_03420 | -
rxn30580_c: 3-DEHYDROQUINATE-DEHYDRATASE-RXN | 5-Dehydroquinate <=> 3-Dehydroshikimate + H2O | cytosol | 4.2.1.10 | stv:V470_03410 | -
rxn27110_c: Shikimate 5-Dehydrogenase | Shikimate + NADP <=> NADPH + H+ + 3-Dehydroshikimate | cytosol | 1.1.1.25, 1.1.1.282 | stv:V470_03415 | -
rxn38710_c: ATP:shikimate 3-phosphotransferase | ATP + Shikimate <=> 3-phosphoshikimate + ADP + H+ | cytosol | 2.7.1.71 | stv:V470_03445 | -
rxn33166_c: 3-Phosphoshikimate 1-Carboxyvinyltransferase | Phosphoenolpyruvate + 3-phosphoshikimate => Phosphate + 5-O--1-Carboxyvinyl-3-phosphoshikimate | cytosol | 2.5.1.19 | stv:V470_03440 | -
rxn32460_c: Chorismate Synthase | 5-O--1-Carboxyvinyl-3-phosphoshikimate => Phosphate + Chorismate | cytosol | 4.2.3.5 | spw:SPCG_1364 | -
rxn38043_c: ANS | Chorismate + L-Glutamine => Anthranilate + Pyruvate + L-Glutamate + H+ | cytosol | 4.1.3.27 | sen:SACE_5354 or bxe:Bxe_A0954 or sor:SOR_0473 or sor:SOR_0474 | -
rxn38274_c: ANPRT | Anthranilate + PRPP => N-5-phosphoribosyl-anthranilate + PPi + H+ | cytosol | 2.4.2.18 | sor:SOR_0475 or daa:AKL17_1428 | -
rxn28082_c: Pra Isomerase | N-5-phosphoribosyl-anthranilate <=> 1-(2-carboxyphenylamino)-1-deoxyribulose 5-phosphate | cytosol | 5.3.1.24 | stv:V470_02120 or llj:LG36_0914 | -
rxn33706_c: 1-(2-Carboxyphenylamino)-1-deoxy-D-ribulose-5-phosphate | H+ + 1-(2-carboxyphenylamino)-1-deoxyribulose 5-phosphate => H2O + CO2 + Indoleglycerol phosphate | cytosol | 4.1.1.48 | stv:V470_02115 | -
rxn33281_c: (1S,2R)-1-C-(Indol-3-Yl)Glycerol 3-Phosphate D-Glyceraldehyde-3-Phosphate-Lyase | Indoleglycerol phosphate <=> Glyceraldehyde3-phosphate + indol | cytosol | 4.1.2.8, 4.2.1.20 | std:SPPN_08530 or sgw:D7D53_06500 or sgw:D7D53_06530 | -
rxn30979_c: L-Serine hydro-lyase (adding indoleglycerol-phosphate) | L-Serine + indol => L-Tryptophan + H2O | cytosol | 4.2.1.122, 4.2.1.20 | std:SPPN_08530 or sgw:D7D53_06500 or sgw:D7D53_06530 | -
rxn32242_c: Chorismate Pyruvate-Lyase (Amino-Accepting; Anthranilate-Forming) | NH3 + Chorismate => H2O + Pyruvate + H+ + Anthranilate | cytosol | 4.1.3.27 | sen:SACE_5354 or bxe:Bxe_A0954 or sor:SOR_0473 or sor:SOR_0474 | -
rxn33299_c: Chorismate Mutase | Chorismate => Prephenate | cytosol | 5.4.99.5 | sor:SOR_1278 | -

Genes: mdv:C5Q96_00430, std:SPPN_08530, sgw:D7D53_06500, sgw:D7D53_06530, sen:SACE_5354, bxe:Bxe_A0954, sor:SOR_0473, sor:SOR_0474, sor:SOR_0475, daa:AKL17_1428, stv:V470_03430, cace:CACET_c30780, stv:V470_03450, yro:CH64_3411, pci:PCH70_10990, ean:Eab7_1174, rua:D1823_21630, vsa:VSAL_I1534, fva:FV113G1_16900, mpri:MP3633_1170, dho:Dia5BBH33_14200, spw:SPCG_1364, sor:SOR_0542, sor:SOR_0541, stv:V470_03410, stv:V470_03415, stv:V470_03445, stv:V470_02120, llj:LG36_0914, stv:V470_02115, stv:V470_03420, stv:V470_03440, sor:SOR_1278